AGORA2 Bacillus cereus VD214: Citric acid cycle
Organism: Bacillus cereus VD214
25 reactions and 30 genes.

1. aconitase (half-reaction A, Citrate hydro-lyase) (ACONTa), EC 4.2.1.3
   Citrate <-> cis-Aconitate + H2O  (cytosol)
   Genes: (IKI_RS14880 or WP_000238588.1) and IKI_RS14880

2. aconitase (half-reaction B, Isocitrate hydro-lyase) (ACONTb), EC 4.2.1.3
   cis-Aconitate + H2O <-> Isocitrate  (cytosol)
   Genes: (WP_000238588.1 or IKI_RS14880) and IKI_RS14880

3. isocitrate dehydrogenase NAD irreversible (ICDHxi)
   Isocitrate + NAD+ -> 2-Oxoglutarate + CO2 + NADH  (cytosol)

4. 2-oxoglutarate synthase (rev) (OOR2r), EC 1.2.7.3
   CO2 + Reduced ferredoxin + Succinyl-CoA <-> 2-Oxoglutarate + CoA + Oxidized ferredoxin + H+  (cytosol)
   Genes: 1053245.3.4035_15.peg or 1053245.3.4036_14.peg

5. 2-oxoglutarate dehydrogenase (r0163c), EC 1.2.4.2
   2-Oxoglutarate + H+ + Thiamine diphosphate -> 3-Carboxy-1-hydroxypropyl-ThPP + CO2  (cytosol)
   Genes: 1053245.3.1487_12.peg or 1053245.3.1488_11.peg

6. 3-Carboxy-1-hydroxypropyl-ThPP:lipoamide (3CARLPDH), EC 1.2.4.2
   3-Carboxy-1-hydroxypropyl-ThPP + lipoamide <-> S-Succinyldihydrolipoamide + Thiamine diphosphate  (cytosol)
   Genes: 1053245.3.1487_12.peg or 1053245.3.1488_11.peg

7. Isocitrate Dehydrogenase (NADP) (ICDHy), EC 1.1.1.42
   Isocitrate + NADP+ -> 2-Oxoglutarate + CO2 + NADPH  (cytosol)
   Genes: 1053245.3.4866_7.peg

8. Isocitrate lyase (ICL), EC 4.1.3.1
   Isocitrate -> glyoxylate + Succinate  (cytosol)
   Genes: 1053245.3.1352_41.peg

9. succinate dehydrogenase (SUCD1i)
   FAD + Succinate -> FADH2 + Fumarate  (cytosol)
   Genes: IKI_RS19845 and (WP_001053553.1 or IKI_RS19855) and (WP_000676745.1 or IKI_RS19850)

10. fumarate reductase (FRD7), EC 1.3.99.1
   Fumarate + Ubiquinol-8 -> Ubiquinone-8 + Succinate  (cytosol)

11. succinate dehydrogenase (irreversible) (SUCDi), EC 1.3.5.2
   Ubiquinone-8 + Succinate -> Fumarate + Ubiquinol-8  (cytosol)
   Genes: 1053245.3.4787_28.peg or 1053245.3.4788_27.peg or 1053245.3.4789_32.peg

12. Fumarase (FUM), EC 4.2.1.2
   Fumarate + H2O <-> L-malate  (cytosol)
   Genes: 1053245.3.1944_36.peg or 1053245.3.406_34.peg

13. (S)-Malate:FAD oxidoreductase, irreversible (MALFADOi)
   FAD + L-malate -> FADH2 + Oxaloacetate  (cytosol)
   Genes: WP_000069153.1 or IKI_RS11975

14. Malate Dehydrogenase (MDH), EC 1.1.1.299, 1.1.1.37
   L-malate + NAD+ <-> H+ + NADH + Oxaloacetate  (cytosol)
   Genes: 1053245.3.4865_38.peg

15. ITP oxaloacetate carboxy lyase adding ITP phosphoenolpyruvate forming, irreversible (OAACLi)
   ITP(3-) + Oxaloacetate -> CO2 + IDP(3-) + Phosphoenolpyruvate  (cytosol)
   Genes: WP_000911718.1 or IKI_RS16610

16. Oxaloacetate synthase, reversible (OAASr), EC 2.3.3.1, 2.3.3.3, 4.1.3.7
   Citrate + CoA + H+ <-> Acetyl-CoA + H2O + Oxaloacetate  (cytosol)
   Genes: 1053245.3.4867.peg

17. phosphoenolpyruvate carboxykinase (PPCK), EC 4.1.1.49
   ATP + Oxaloacetate -> ADP + CO2 + Phosphoenolpyruvate  (cytosol)
   Genes: IKI_RS21120

18. Malate dehydrogenase (ubiquinone 8 as acceptor) (MDH2), EC 1.1.5.4
   L-malate + Ubiquinone-8 -> Oxaloacetate + Ubiquinol-8  (cytosol)
   Genes: 1053245.3.3176_40.peg

19. Malate dehydrogenase (menaquinone 8 as acceptor) (MDH3), EC 1.1.5.4
   L-malate + Menaquinone 8 -> Menaquinol 8 + Oxaloacetate  (cytosol)
   Genes: 1053245.3.3176_40.peg

20. malic enzyme (NAD) (ME1), EC 1.1.1.38
   L-malate + NAD+ -> CO2 + NADH + Pyruvate  (cytosol)
   Genes: WP_002093791.1 or IKI_RS06110

21. succinate dehydrogenase (irreversible) (menaquinone8) (SUCDimq)
   Menaquinone 8 + Succinate -> Fumarate + Menaquinol 8  (cytosol)
   Genes: 1053245.3.4787_28.peg or 1053245.3.4788_27.peg or 1053245.3.4789_32.peg

22. succinyl-CoA synthetase (ADP-forming) (SUCOAS), EC 6.2.1.5
   ATP + CoA + Succinate <-> ADP + phosphate + Succinyl-CoA  (cytosol)
   Genes: 1053245.3.4097_20.peg or 1053245.3.4098_21.peg

23. succinyl-CoA:enzyme N6-(dihydrolipoyl)lysine S-succinyltransferase, irreversible (r0556ci)
   dihydrolipoamide + Succinyl-CoA -> S-Succinyldihydrolipoamide + CoA  (cytosol)
   Genes: 1053245.3.1487_12.peg or 1053245.3.1488_11.peg

24. Citrate Lyase (CITL), EC 4.1.3.6
   Citrate -> Acetate + Oxaloacetate  (cytosol)

25. succinate dehyrdogenase (SUCD4), EC 1.3.99.1
   FADH2 + Ubiquinone-8 <-> FAD + Ubiquinol-8  (cytosol)
   Genes: (IKI_RS19845 and (WP_000676745.1 or IKI_RS19850)) or (WP_001053553.1 or IKI_RS19855)